De Novo Triacylglycerol Biosynthesis TG(a-21:0/i-19:0/22:0) (SMP0038601, PW039505)

Organism: Homo sapiens
Category: Metabolic

Summary
A triglyceride (TG, triacylglycerol, TAG, or triacylglyceride) is an ester derived from glycerol and three fatty acids. Triglycerides are the main constituents of body fat in humans and other animals, as well as vegetable fat. They are also present in the blood to enable the bidirectional transference of adipose fat and blood glucose from the liver, and are a major component of human skin oils. (Wikipedia) De novo biosynthesis of triglycerides is also known as the phosphatidic acid pathway, and it is mainly associated with the liver and adipose tissue. All membrane-localized enzymes are coloured dark green in the image. First, dihydroxyacetone phosphate (or glycerone phosphate) from glycolysis is used by the cytosolic enzyme glycerol-3-phosphate dehydrogenase [NAD(+)] to synthesize sn-glycerol 3-phosphate. Second, the mitochondrial outer membrane enzyme glycerol-3-phosphate acyltransferase esterifies an acyl-group to the sn-1 position of sn-glycerol 3-phosphate to form 1-acyl-sn-glycerol 3-phosphate (lysophosphatidic acid or LPA). The next three steps are localized to the endoplasmic reticulum membrane. The enzyme 1-acyl-sn-glycerol-3-phosphate acyltransferase converts LPA into phosphatidic acid (1,2-diacyl-sn-glycerol 3-phosphate) by esterifying an acyl-group to the sn-2 position of the glycerol backbone. Next, magnesium-dependent phosphatidate phosphatase catalyzes the conversion of phosphatidic acid into diacylglycerol. Last, the enzyme diacylglycerol O-acyltransferase synthesizes triacylglycerol from diacylglycerol and a fatty acyl-CoA.

Reactions and transport
1. NADH + Dihydroxyacetone phosphate + Hydrogen Ion => NAD + Glycerol 3-phosphate; catalyst: Glycerol-3-phosphate dehydrogenase [NAD(+)], cytoplasmic (GPD1)
2. Anteisoheneicosanoyl-CoA + Glycerol 3-phosphate => Coenzyme A + LPA(a-21:0/0:0); catalyst: Glycerol-3-phosphate acyltransferase 1, mitochondrial (GPAM)
3. Isononadecanoyl-CoA + LPA(a-21:0/0:0) => Coenzyme A + PA(a-21:0/i-19:0); catalyst: 1-acyl-sn-glycerol-3-phosphate acyltransferase alpha (AGPAT1)
4. Water + PA(a-21:0/i-19:0) => DG(a-21:0/i-19:0/0:0) + Phosphate; catalyst: Phosphatidate phosphatase LPIN1 (LPIN1)
5. DG(a-21:0/i-19:0/0:0) + Docosanoyl-CoA => TG(a-21:0/i-19:0/22:0) + Coenzyme A; catalyst: Diacylglycerol O-acyltransferase 1 (DGAT1)

Linked pathways
Glycolysis via Dihydroxyacetone phosphate

Proteins
Glycerol-3-phosphate acyltransferase 1, mitochondrial (GPAM, Q9HCL2); Glycerol-3-phosphate dehydrogenase [NAD(+)], cytoplasmic (GPD1, P21695); 1-acyl-sn-glycerol-3-phosphate acyltransferase alpha (AGPAT1, Q99943); Diacylglycerol O-acyltransferase 1 (DGAT1, O75907); Phosphatidate phosphatase LPIN1 (LPIN1, Q14693)

Metabolites
Anteisoheneicosanoyl-CoA; Coenzyme A; DG(a-21:0/i-19:0/0:0); Dihydroxyacetone phosphate; Docosanoyl-CoA; Glycerol 3-phosphate; Hydrogen Ion; Isononadecanoyl-CoA; LPA(a-21:0/0:0); NAD; NADH; PA(a-21:0/i-19:0); Phosphate; TG(a-21:0/i-19:0/22:0); Water

References
PMID 18238778, PMID 21873652, PMID 16214399, PMID 8944226, PMID 24549054, PMID 7772607, PMID 14702039, PMID 17974005